One subsystem of Serinicoccus-marinus (paromita98/RECONSTRUCTION-OF-GENOME-SCALE-METABOLIC-MODEL), a genome-scale metabolic model of Serinicoccus marinus: 20 reactions.

- UDPglucuronate + Estrone <-> UDP + Estrone glucuronide in the cytosol. UDPglucuronate beta-D-glucuronosyltransferase(acceptor-unspecific) (EC 2.4.1.17), no gene assigned.
- 2 H+ + 2 UDPglucuronate + Bilirubin -> 2 UDP + Bilirubin-bisglucuronoside in the cytosol. UDPglucuronate beta-D-glucuronosyltransferase(acceptor-unspecific) (EC 2.4.1.17), no gene assigned.
- UDPglucuronate + Androsterone <-> UDP + Androsterone glucuronide in the cytosol. UDPglucuronate beta-D-glucuronosyltransferase(acceptor-unspecific) (EC 2.4.1.17), no gene assigned.
- UDPglucuronate + Testosterone <-> UDP + Testosterone glucuronide in the cytosol. 17beta-hydroxysteroid UDP-glucuronosyltransferase (EC 2.4.1.17), no gene assigned.
- H+ + UDPglucuronate + Tretin M -> UDP + Retinoyl glucuronide in the cytosol. rxn02078 (EC 2.4.1.17), no gene assigned.
- UDPglucuronate + Estradiol <-> UDP + Estradiol-17beta 3-glucuronide in the cytosol. UDPglucuronate beta-D-glucuronosyltransferase(acceptor-unspecific) (EC 2.4.1.17), no gene assigned.
- UDPglucuronate + Etiocholan-3alpha-ol-17-one <-> UDP + Etiocholan-3alpha-ol-17-one 3-glucuronide in the cytosol. UDPglucuronate beta-D-glucuronosyltransferase(acceptor-unspecific) (EC 2.4.1.17), no gene assigned.
- UDPglucuronate + 2-Methoxyestrone <-> UDP + 2-Methoxyestrone 3-glucuronide in the cytosol. UDPglucuronate beta-D-glucuronosyltransferase(acceptor-unspecific) (EC 2.4.1.17), no gene assigned.
- UDPglucuronate + 2-Methoxyestradiol-17beta <-> UDP + 2-Methoxy-estradiol-17beta 3-glucuronide in the cytosol. UDPglucuronate beta-D-glucuronosyltransferase(acceptor-unspecific) (EC 2.4.1.17), no gene assigned.
- UDPglucuronate + Estriol <-> UDP + 16-Glucuronide-estriol in the cytosol. UDPglucuronate beta-D-glucuronosyltransferase(acceptor-unspecific) (EC 2.4.1.17), no gene assigned.
- UDPglucuronate + Trichloroethanol <-> UDP + Urochloralic acid in the cytosol. UDP-glucuronate beta-D-glucuronosyltransferase (EC 2.4.1.17), no gene assigned.
- UDPglucuronate + SN-38 <-> UDP + SN-38G in the cytosol. rxn11787 (EC 2.4.1.17), no gene assigned.
- UDPglucuronate + Codeine <-> UDP + Codeine-6-glucuronide in the cytosol. rxn11789 (EC 2.4.1.17), no gene assigned.
- UDPglucuronate + Morphine <-> UDP + Morphine-3-glucuronide in the cytosol. rxn11790 (EC 2.4.1.17), no gene assigned.
- UDPglucuronate + Morphine <-> UDP + Morphine-6-glucuronide in the cytosol. rxn11791 (EC 2.4.1.17), no gene assigned.
- UDPglucuronate + ROH <-> UDP + Glucuronide in the cytosol. UDPglucuronate beta-D-glucuronosyltransferase (acceptor-unspecific) (EC 2.4.1.17), no gene assigned.
- H2O + UDPglucuronate -> UDP + Glucuronate in the cytosol. UDP-glucuronate glucuronohydrolase (EC 2.4.1.17), no gene assigned.
- H2O + UDPglucuronate -> UDP + beta-D-Glucuronic acid in the cytosol. UDP-glucuronate glucuronohydrolase (EC 2.4.1.17), no gene assigned.
- UDPglucuronate + 4-(Methylnitrosamino)-1-(3-pyridyl)-1-butanol <-> UDP + 4-(Methylnitrosamino)-1-(3-pyridyl)-1-butanol glucuronide in the cytosol. R09426 (EC 2.4.1.17), no gene assigned.
- H+ + UDPglucuronate + 4-(Methylnitrosamino)-1-(3-pyridyl)-1-butanol <-> UDP + NNAL-N-glucuronide in the cytosol. R09427 (EC 2.4.1.17), no gene assigned.

Subsystem: saponin biosynthesis II